Cardiolipin Biosynthesis CL(12:0/i-15:0/i-17:0/18:2(9Z,11Z)) (SMP0194082)

Organism: Homo sapiens
Category: Metabolite Pathway / Metabolic

Summary:
Cardiolipin (CL) is an important component of the inner mitochondrial membrane where it constitutes about 20% of the total lipid composition. It is essential for the optimal function of numerous enzymes that are involved in mitochondrial energy metabolism (Wikipedia). Cardiolipin biosynthesis occurs mainly in the mitochondria, but there also exists an alternative synthesis route for CDP-diacylglycerol that takes place in the endoplasmic reticulum. This second route may supplement this pathway. All membrane-localized enzymes are coloured dark green in the image. First, dihydroxyacetone phosphate (or glycerone phosphate) from glycolysis is used by the cytosolic enzyme glycerol-3-phosphate dehydrogenase [NAD(+)] to synthesize sn-glycerol 3-phosphate. Second, the mitochondrial outer membrane enzyme glycerol-3-phosphate acyltransferase esterifies an acyl-group to the sn-1 position of sn-glycerol 3-phosphate to form 1-acyl-sn-glycerol 3-phosphate (lysophosphatidic acid or LPA). Third, the enzyme 1-acyl-sn-glycerol-3-phosphate acyltransferase converts LPA into phosphatidic acid (PA or 1,2-diacyl-sn-glycerol 3-phosphate) by esterifying an acyl-group to the sn-2 position of the glycerol backbone. PA is then transferred to the inner mitochondrial membrane to continue cardiolipin synthesis. Fourth, magnesium-dependent phosphatidate cytidylyltransferase catalyzes the conversion of PA into CDP-diacylglycerol. Fifth, CDP-diacylglycerol--glycerol-3-phosphate 3-phosphatidyltransferase synthesizes phosphatidylglycerophosphate (PGP). Sixth, phosphatidylglycerophosphatase and protein-tyrosine phosphatase dephosphorylates PGP to form phosphatidylglycerol (PG). Last, cardiolipin synthase catalyzes the synthesis of cardiolipin by transferring a phosphatidyl group from a second CDP-diacylglycerol to PG. It requires a divalent metal cation cofactor.

Proteins:
Glycerol-3-phosphate dehydrogenase [NAD(+)], cytoplasmic (GPD1, P21695); 1-Acyl-sn-glycerol-3-phosphate acyltransferase epsilon (AGPAT5, Q9NUQ2); Phosphatidate cytidylyltransferase 2 (CDS2, O95674); CDP-diacylglycerol--glycerol-3-phosphate 3-phosphatidyltransferase, mitochondrial (PGS1, Q32NB8); Phosphatidylglycerophosphatase and protein-tyrosine phosphatase 1 (PTPMT1, Q8WUK0); Cardiolipin synthase (CRLS1, Q9UJA2); Glycerol-3-phosphate acyltransferase

Genes in the diagram:
GPAM

Metabolites:
CDP-DG(i-17:0/18:2(9Z,11Z)); Coenzyme A; Cytidine monophosphate; Cytidine triphosphate; Dihydroxyacetone phosphate; Glycerol 3-phosphate; Hydrogen Ion; Isopentadecanoyl-CoA; Lauroyl-CoA; LysoPA(12:0/0:0); NAD; NADH; PG(16:0/16:0); Phosphate; Pyrophosphate; Water

Reactions among these elements:
1. Dihydroxyacetone phosphate + NADH => Glycerol 3-phosphate + NAD; enzyme: Glycerol-3-phosphate dehydrogenase [NAD(+)], cytoplasmic (GPD1)
2. Lauroyl-CoA + Glycerol 3-phosphate => Coenzyme A + LysoPA(12:0/0:0); enzyme: Glycerol-3-phosphate acyltransferase (GPAM), glycerol-3-phosphate acyltransferase

References:
PMID 16678169, PMID 21173190, PMID 22409430, PMID 18238778, PMID 16460752, PMID 24549054, PMID 7772607, PMID 14702039, PMID 17974005